Automatically generated model for Zebrafish-Muscle-dko - Zebrafish-Muscle-dko (SimonLammmm/ad-pd-retinoid): Galactose metabolism
Organism: an organism or community that the file does not name
5 reactions.
The model file names no subsystems; reactions are grouped by the subsystem or pathway that their identifiers have in BiGG, VMH, KEGG or MetaCyc, so a group may be only a fragment of its pathway.

1. UTP:alpha-D-glucose-1-phosphate uridylyltransferase [cytosol] (GALU), EC 2.7.7.9
   UTP + D-Glucose 1-phosphate => Diphosphate + UDPglucose  (cytoplasm)

2. sucrose glucohydrolase [plasma membrane] (SUCRe), EC 3.2.1.20
   H2O + Sucrose => D-glucose + D-Fructose  (extracellular space)

3. ATP:D-galactose 1-phosphotransferase [cytosol] (GALK), EC 2.7.1.6
   ATP + D-Galactose => ADP + Alpha-D-Galactose 1-phosphate  (cytoplasm)

4. galactitol:NAD+ 1-oxidoreductase [cytosol] (GALORx), EC 1.1.1.21
   NADH + H+ + D-Galactose <=> NAD+ + Galactitol  (cytoplasm)

5. galactitol:NADP+ 1-oxidoreductase [cytosol] (GALOR), EC 1.1.1.21
   NADPH + H+ + D-Galactose <=> NADP+ + Galactitol  (cytoplasm)